Cardiolipin Biosynthesis CL(18:4(6Z,9Z,12Z,15Z)/22:5(4Z,7Z,10Z,13Z,16Z)/22:5(4Z,7Z,10Z,13Z,16Z)/22:5(7Z,10Z,13Z,16Z,19Z)) (SMP0253507)

Organism: Homo sapiens
Category: Metabolite Pathway / Metabolic

Summary:
Cardiolipin (CL) is an important component of the inner mitochondrial membrane where it constitutes about 20% of the total lipid composition. It is essential for the optimal function of numerous enzymes that are involved in mitochondrial energy metabolism (Wikipedia). Cardiolipin biosynthesis occurs mainly in the mitochondria, but there also exists an alternative synthesis route for CDP-diacylglycerol that takes place in the endoplasmic reticulum. This second route may supplement this pathway. All membrane-localized enzymes are coloured dark green in the image. First, dihydroxyacetone phosphate (or glycerone phosphate) from glycolysis is used by the cytosolic enzyme glycerol-3-phosphate dehydrogenase [NAD(+)] to synthesize sn-glycerol 3-phosphate. Second, the mitochondrial outer membrane enzyme glycerol-3-phosphate acyltransferase esterifies an acyl-group to the sn-1 position of sn-glycerol 3-phosphate to form 1-acyl-sn-glycerol 3-phosphate (lysophosphatidic acid or LPA). Third, the enzyme 1-acyl-sn-glycerol-3-phosphate acyltransferase converts LPA into phosphatidic acid (PA or 1,2-diacyl-sn-glycerol 3-phosphate) by esterifying an acyl-group to the sn-2 position of the glycerol backbone. PA is then transferred to the inner mitochondrial membrane to continue cardiolipin synthesis. Fourth, magnesium-dependent phosphatidate cytidylyltransferase catalyzes the conversion of PA into CDP-diacylglycerol. Fifth, CDP-diacylglycerol--glycerol-3-phosphate 3-phosphatidyltransferase synthesizes phosphatidylglycerophosphate (PGP). Sixth, phosphatidylglycerophosphatase and protein-tyrosine phosphatase dephosphorylates PGP to form phosphatidylglycerol (PG). Last, cardiolipin synthase catalyzes the synthesis of cardiolipin by transferring a phosphatidyl group from a second CDP-diacylglycerol to PG. It requires a divalent metal cation cofactor.

Reactions among these elements:
1. Dihydroxyacetone phosphate + NADH => Glycerol 3-phosphate + NAD; catalysed by Glycerol-3-phosphate dehydrogenase [NAD(+)], cytoplasmic (GPD1)
2. Stearidonoyl-CoA + Glycerol 3-phosphate => Coenzyme A + LysoPA(18:4(6Z,9Z,12Z,15Z)/0:0); catalysed by Glycerol-3-phosphate acyltransferase (GPAM)
3. LysoPA(18:4(6Z,9Z,12Z,15Z)/0:0) + Osbondoyl-CoA => Coenzyme A + PA(18:4(6Z,9Z,12Z,15Z)/22:5(4Z,7Z,10Z,13Z,16Z)); catalysed by 1-Acyl-sn-glycerol-3-phosphate acyltransferase epsilon

Proteins:
Glycerol-3-phosphate dehydrogenase [NAD(+)], cytoplasmic (GPD1, P21695); 1-Acyl-sn-glycerol-3-phosphate acyltransferase epsilon (AGPAT5, Q9NUQ2); Phosphatidate cytidylyltransferase 2 (CDS2, O95674); CDP-diacylglycerol--glycerol-3-phosphate 3-phosphatidyltransferase, mitochondrial (PGS1, Q32NB8); Phosphatidylglycerophosphatase and protein-tyrosine phosphatase 1 (PTPMT1, Q8WUK0); Cardiolipin synthase (CRLS1, Q9UJA2); Glycerol-3-phosphate acyltransferase

Genes in the diagram:
GPAM

Metabolites:
CDP-DG(22:5(4Z,7Z,10Z,13Z,16Z)/22:5(7Z,10Z,13Z,16Z,19Z)); Coenzyme A; Cytidine monophosphate; Cytidine triphosphate; Dihydroxyacetone phosphate; Glycerol 3-phosphate; Hydrogen Ion; LysoPA(18:4(6Z,9Z,12Z,15Z)/0:0); NAD; NADH; Osbondoyl-CoA; PA(18:4(6Z,9Z,12Z,15Z)/22:5(4Z,7Z,10Z,13Z,16Z)); PG(16:0/16:0); Phosphate; Pyrophosphate; Stearidonoyl-CoA; Water

References:
PMID 16678169, PMID 21173190, PMID 22409430, PMID 16460752, PMID 24549054, PMID 7772607, PMID 14702039, PMID 17974005